Biosynthesis of secondary metabolites - Neisseria perflava (part 1 of 2)
KEGG pathway npf01110
Organism: Neisseria perflava (Prokaryotes > Bacteria > Betaproteobacteria > Neisseria)
Genes are placed on KEGG's reference pathway by orthology. The organism may not use every step.
Class: Pathway map

## Valine/isoleucine biosynthesis, pyruvate => valine / 2-oxobutanoate => isoleucine (module M00019, complete in this genome)
(1) Pyruvate <=> (S)-2-Acetolactate. (S)-2-Acetolactate + CO2 <=> 2 Pyruvate (R00226, EC 2.2.1.6). Catalysed by acetolactate synthase I/II/III large subunit: ilvB (LPB400_03695); acetolactate synthase I/III small subunit: ilvN (LPB400_03690).
(2) (S)-2-Acetolactate <=> 3-Hydroxy-3-methyl-2-oxobutanoic acid (R05071, EC 1.1.1.86). Catalysed by ketol-acid reductoisomerase: ilvC (LPB400_03680).
(3) 3-Hydroxy-3-methyl-2-oxobutanoic acid <=> (R)-2,3-Dihydroxy-3-methylbutanoate. (R)-2,3-Dihydroxy-3-methylbutanoate + NADP+ <=> 3-Hydroxy-3-methyl-2-oxobutanoic acid + NADPH + H+ (R04440, EC 1.1.1.86). Catalysed by ketol-acid reductoisomerase: ilvC.
* Alternative to steps 2-3: (S)-2-Acetolactate => (R)-2,3-Dihydroxy-3-methylbutanoate. (R)-2,3-Dihydroxy-3-methylbutanoate + NADP+ <=> (S)-2-Acetolactate + NADPH + H+ (R04439, EC 1.1.1.86). Catalysed by ketol-acid reductoisomerase: ilvC.
(4) (R)-2,3-Dihydroxy-3-methylbutanoate <=> 3-Methyl-2-oxobutanoic acid. (R)-2,3-Dihydroxy-3-methylbutanoate <=> 3-Methyl-2-oxobutanoic acid + H2O (R04441, EC 4.2.1.9). Catalysed by dihydroxy-acid dehydratase: ilvD (LPB400_06235).
(5) 3-Methyl-2-oxobutanoic acid <=> L-Valine. L-Valine + 2-Oxoglutarate <=> 3-Methyl-2-oxobutanoic acid + L-Glutamate (R01214, EC 2.6.1.42). Catalysed by branched-chain amino acid aminotransferase: ilvE (LPB400_03850).
(6) New starting compound: 2-Oxobutanoate <=> (S)-2-Aceto-2-hydroxybutanoate. Pyruvate + 2-Oxobutanoate <=> (S)-2-Aceto-2-hydroxybutanoate + CO2 (R08648, EC 2.2.1.6). Catalysed by acetolactate synthase I/II/III large subunit: ilvB; acetolactate synthase I/III small subunit: ilvN.
(7) (S)-2-Aceto-2-hydroxybutanoate <=> (R)-3-Hydroxy-3-methyl-2-oxopentanoate (R05069, EC 1.1.1.86). Catalysed by ketol-acid reductoisomerase: ilvC.
(8) (R)-3-Hydroxy-3-methyl-2-oxopentanoate <=> (R)-2,3-Dihydroxy-3-methylpentanoate. (R)-2,3-Dihydroxy-3-methylpentanoate + NADP+ <=> (R)-3-Hydroxy-3-methyl-2-oxopentanoate + NADPH + H+ (R05068, EC 1.1.1.86). Catalysed by ketol-acid reductoisomerase: ilvC.
(9) (R)-2,3-Dihydroxy-3-methylpentanoate <=> (S)-3-Methyl-2-oxopentanoic acid. (R)-2,3-Dihydroxy-3-methylpentanoate <=> (S)-3-Methyl-2-oxopentanoic acid + H2O (R05070, EC 4.2.1.9). Catalysed by dihydroxy-acid dehydratase: ilvD.
(10) (S)-3-Methyl-2-oxopentanoic acid <=> L-Isoleucine. L-Isoleucine + 2-Oxoglutarate <=> (S)-3-Methyl-2-oxopentanoic acid + L-Glutamate (R02199, EC 2.6.1.42). Catalysed by branched-chain amino acid aminotransferase: ilvE.

## Histidine biosynthesis, PRPP => histidine (module M00026, complete in this genome)
(1) 5-Phospho-alpha-D-ribose 1-diphosphate <=> 1-(5-Phospho-D-ribosyl)-ATP. 1-(5-Phospho-D-ribosyl)-ATP + Diphosphate <=> ATP + 5-Phospho-alpha-D-ribose 1-diphosphate (R01071, EC 2.4.2.17). Catalysed by ATP phosphoribosyltransferase: hisG (LPB400_03710); ATP phosphoribosyltransferase regulatory subunit: LPB400_06355.
(2) 1-(5-Phospho-D-ribosyl)-ATP <=> Phosphoribosyl-AMP. 1-(5-Phospho-D-ribosyl)-ATP + H2O <=> Phosphoribosyl-AMP + Diphosphate (R04035, EC 3.6.1.31). Catalysed by phosphoribosyl-ATP pyrophosphohydrolase: LPB400_09745.
(3) Phosphoribosyl-AMP <=> 5-(5-Phospho-D-ribosylaminoformimino)-1-(5-phosphoribosyl)-imidazole-4-carboxamide. Phosphoribosyl-AMP + H2O <=> 5-(5-Phospho-D-ribosylaminoformimino)-1-(5-phosphoribosyl)-imidazole-4-carboxamide (R04037, EC 3.5.4.19). Catalysed by phosphoribosyl-AMP cyclohydrolase: hisI (LPB400_09750).
(4) 5-(5-Phospho-D-ribosylaminoformimino)-1-(5-phosphoribosyl)-imidazole-4-carboxamide <=> N-(5'-Phospho-D-1'-ribulosylformimino)-5-amino-1-(5''-phospho-D-ribosyl)-4-imidazolecarboxamide (R04640, EC 5.3.1.16). Catalysed by phosphoribosylformimino-5-aminoimidazole carboxamide ribotide isomerase: hisA (LPB400_09765).
(5) N-(5'-Phospho-D-1'-ribulosylformimino)-5-amino-1-(5''-phospho-D-ribosyl)-4-imidazolecarboxamide <=> D-erythro-1-(Imidazol-4-yl)glycerol 3-phosphate. N-(5'-Phospho-D-1'-ribulosylformimino)-5-amino-1-(5''-phospho-D-ribosyl)-4-imidazolecarboxamide + L-Glutamine <=> D-erythro-1-(Imidazol-4-yl)glycerol 3-phosphate + 1-(5'-Phosphoribosyl)-5-amino-4-imidazolecarboxamide + L-Glutamate (R04558, EC 4.3.2.10). Catalysed by imidazole glycerol-phosphate synthase subunit HisF: hisF (LPB400_09755); imidazole glycerol-phosphate synthase subunit HisH: hisH (LPB400_09770).
(6) D-erythro-1-(Imidazol-4-yl)glycerol 3-phosphate <=> 3-(Imidazol-4-yl)-2-oxopropyl phosphate. D-erythro-1-(Imidazol-4-yl)glycerol 3-phosphate <=> 3-(Imidazol-4-yl)-2-oxopropyl phosphate + H2O (R03457, EC 4.2.1.19). Catalysed by imidazoleglycerol-phosphate dehydratase: hisB (LPB400_09775).
(7) 3-(Imidazol-4-yl)-2-oxopropyl phosphate <=> L-Histidinol phosphate. L-Histidinol phosphate + 2-Oxoglutarate <=> 3-(Imidazol-4-yl)-2-oxopropyl phosphate + L-Glutamate (R03243, EC 2.6.1.9). Catalysed by histidinol-phosphate aminotransferase: hisC (LPB400_09780).
(8) L-Histidinol phosphate <=> L-Histidinol. L-Histidinol phosphate + H2O <=> L-Histidinol + Orthophosphate (R03013, EC 3.1.3.15). Catalysed by histidinol-phosphatase: LPB400_08350.
(9) L-Histidinol <=> L-Histidinal. L-Histidinol + NAD+ <=> L-Histidinal + NADH + H+ (R03012, EC 1.1.1.23). Catalysed by histidinol dehydrogenase: hisD (LPB400_03720).
(10) L-Histidinal <=> L-Histidine. L-Histidinal + H2O + NAD+ <=> L-Histidine + NADH + H+ (R01163, EC 1.1.1.23). Catalysed by histidinol dehydrogenase: hisD.

## Ubiquinone biosynthesis, O2-independent, prokaryotes, chorismate (+ polyprenyl-PP) => ubiquinol (module M00989, complete in this genome)
(1) Chorismate <=> 4-Hydroxybenzoate. 4-Hydroxybenzoate + Pyruvate <=> Chorismate (R01302, EC 4.1.3.40). Catalysed by chorismate lyase: LPB400_08890.
(2) 4-Hydroxybenzoate + all-trans-Polyprenyl diphosphate <=> 4-Hydroxy-3-polyprenylbenzoate. all-trans-Polyprenyl diphosphate + 4-Hydroxybenzoate <=> 4-Hydroxy-3-polyprenylbenzoate + Diphosphate (R05000, EC 2.5.1.39). Catalysed by 4-hydroxybenzoate polyprenyltransferase: ubiA (LPB400_08885).
(3) 4-Hydroxy-3-polyprenylbenzoate <=> 2-Polyprenylphenol. 2-Polyprenylphenol + CO2 <=> 4-Hydroxy-3-polyprenylbenzoate (R04985, EC 4.1.1.98). Catalysed by 4-hydroxy-3-polyprenylbenzoate decarboxylase: ubiD (LPB400_04495); flavin prenyltransferase: LPB400_02595.
(4) 2-Polyprenylphenol <=> 2-Polyprenyl-6-hydroxyphenol. 2-Polyprenylphenol + Prephenate + Acceptor <=> 2-Polyprenyl-6-hydroxyphenol + Phenylpyruvate + CO2 + Reduced acceptor (R13439, EC 1.97.1.15). Catalysed by 2-(all-trans-polyprenyl)phenol 6-hydroxylase (prephenate) UbiU: LPB400_10055; 2-(all-trans-polyprenyl)phenol 6-hydroxylase (prephenate) UbiV: LPB400_10060.
(5) 2-Polyprenyl-6-hydroxyphenol <=> 2-Polyprenyl-6-methoxyphenol. 2-Polyprenyl-6-hydroxyphenol + S-Adenosyl-L-methionine <=> 2-Polyprenyl-6-methoxyphenol + S-Adenosyl-L-homocysteine (R08769, EC 2.1.1.222). Catalysed by 2-polyprenyl-6-hydroxyphenyl methylase / 3-demethylubiquinone-9 3-methyltransferase: ubiG (LPB400_00025), ubiG (LPB400_10890).
(6) 2-Polyprenyl-6-methoxyphenol <=> 2-Methoxy-6-all-trans-polyprenyl-1,4-benzoquinol. 2-Polyprenyl-6-methoxyphenol + Prephenate + Acceptor <=> 2-Methoxy-6-all-trans-polyprenyl-1,4-benzoquinol + Phenylpyruvate + CO2 + Reduced acceptor (R13440, EC 1.97.1.15). Catalysed by 2-(all-trans-polyprenyl)phenol 6-hydroxylase (prephenate) UbiU: LPB400_10055; 2-(all-trans-polyprenyl)phenol 6-hydroxylase (prephenate) UbiV: LPB400_10060.
(7) 2-Methoxy-6-all-trans-polyprenyl-1,4-benzoquinol <=> 5-Methoxy-2-methyl-3-(all-trans-polyprenyl)benzene-1,4-diol. S-Adenosyl-L-methionine + 2-Methoxy-6-all-trans-polyprenyl-1,4-benzoquinol <=> S-Adenosyl-L-homocysteine + 5-Methoxy-2-methyl-3-(all-trans-polyprenyl)benzene-1,4-diol (R09737, EC 2.1.1.201). Catalysed by demethylmenaquinone methyltransferase / 2-methoxy-6-polyprenyl-1,4-benzoquinol methylase: ubiE (LPB400_06210).
(8) 5-Methoxy-2-methyl-3-(all-trans-polyprenyl)benzene-1,4-diol <=> 3-Demethylubiquinol. 5-Methoxy-2-methyl-3-(all-trans-polyprenyl)benzene-1,4-diol + Prephenate + Acceptor <=> 3-Demethylubiquinol + Phenylpyruvate + CO2 + Reduced acceptor (R13441, EC 1.97.1.15). Catalysed by 2-(all-trans-polyprenyl)phenol 6-hydroxylase (prephenate) UbiU: LPB400_10055; 2-(all-trans-polyprenyl)phenol 6-hydroxylase (prephenate) UbiV: LPB400_10060.
(9) 3-Demethylubiquinol <=> Ubiquinol. S-Adenosyl-L-methionine + 3-Demethylubiquinol <=> S-Adenosyl-L-homocysteine + Ubiquinol (R12657, EC 2.1.1.64). Catalysed by 2-polyprenyl-6-hydroxyphenyl methylase / 3-demethylubiquinone-9 3-methyltransferase: ubiG.

## Shikimate pathway, phosphoenolpyruvate + erythrose-4P => chorismate (module M00022, complete in this genome)
(1) Phosphoenolpyruvate + D-Erythrose 4-phosphate <=> 2-Dehydro-3-deoxy-D-arabino-heptonate 7-phosphate. Phosphoenolpyruvate + D-Erythrose 4-phosphate + H2O <=> 2-Dehydro-3-deoxy-D-arabino-heptonate 7-phosphate + Orthophosphate (R01826, EC 2.5.1.54). Catalysed by 3-deoxy-7-phosphoheptulonate synthase: aroG (LPB400_00320).
(2) 2-Dehydro-3-deoxy-D-arabino-heptonate 7-phosphate <=> 3-Dehydroquinate. 2-Dehydro-3-deoxy-D-arabino-heptonate 7-phosphate <=> 3-Dehydroquinate + Orthophosphate (R03083, EC 4.2.3.4). Catalysed by 3-dehydroquinate synthase: aroB (LPB400_10605).
(3) 3-Dehydroquinate <=> 3-Dehydroshikimate. 3-Dehydroquinate <=> 3-Dehydroshikimate + H2O (R03084, EC 4.2.1.10). Catalysed by 3-dehydroquinate dehydratase I: aroD (LPB400_06865).
(4) 3-Dehydroshikimate <=> Shikimate. Shikimate + NADP+ <=> 3-Dehydroshikimate + NADPH + H+ (R02413, EC 1.1.1.25). Catalysed by shikimate dehydrogenase: aroE (LPB400_03600).
(5) Shikimate <=> Shikimate 3-phosphate. ATP + Shikimate <=> ADP + Shikimate 3-phosphate (R02412, EC 2.7.1.71). Catalysed by shikimate kinase: LPB400_10610.
(6) Shikimate 3-phosphate <=> 5-O-(1-Carboxyvinyl)-3-phosphoshikimate. Phosphoenolpyruvate + Shikimate 3-phosphate <=> Orthophosphate + 5-O-(1-Carboxyvinyl)-3-phosphoshikimate (R03460, EC 2.5.1.19). Catalysed by 3-phosphoshikimate 1-carboxyvinyltransferase: aroA (LPB400_06390).
(7) 5-O-(1-Carboxyvinyl)-3-phosphoshikimate <=> Chorismate. 5-O-(1-Carboxyvinyl)-3-phosphoshikimate <=> Chorismate + Orthophosphate (R01714, EC 4.2.3.5). Catalysed by chorismate synthase: aroC (LPB400_09915).

## Tryptophan biosynthesis, chorismate => tryptophan (module M00023, complete in this genome)
(1) Chorismate <=> Anthranilate. Chorismate + Ammonia <=> Anthranilate + Pyruvate + H2O (R00985, EC 4.1.3.27). Catalysed by anthranilate synthase component I: trpE (LPB400_07970); anthranilate synthase component II: LPB400_08010. Alternatively: Chorismate + L-Glutamine <=> Anthranilate + Pyruvate + L-Glutamate (R00986, EC 4.1.3.27). Catalysed by anthranilate synthase component I: trpE; anthranilate synthase component II: LPB400_08010.
(2) Anthranilate <=> N-(5-Phospho-D-ribosyl)anthranilate. N-(5-Phospho-D-ribosyl)anthranilate + Diphosphate <=> Anthranilate + 5-Phospho-alpha-D-ribose 1-diphosphate (R01073, EC 2.4.2.18). Catalysed by anthranilate phosphoribosyltransferase: trpD (LPB400_08015).
(3) N-(5-Phospho-D-ribosyl)anthranilate <=> 1-(2-Carboxyphenylamino)-1-deoxy-D-ribulose 5-phosphate (R03509, EC 5.3.1.24). Catalysed by phosphoribosylanthranilate isomerase: LPB400_08925.
(4) 1-(2-Carboxyphenylamino)-1-deoxy-D-ribulose 5-phosphate <=> Indoleglycerol phosphate. 1-(2-Carboxyphenylamino)-1-deoxy-D-ribulose 5-phosphate <=> Indoleglycerol phosphate + CO2 + H2O (R03508, EC 4.1.1.48). Catalysed by indole-3-glycerol phosphate synthase: trpC (LPB400_00655).
(5) Indoleglycerol phosphate <=> L-Tryptophan. L-Serine + Indoleglycerol phosphate <=> L-Tryptophan + D-Glyceraldehyde 3-phosphate + H2O (R02722, EC 4.2.1.20). Catalysed by tryptophan synthase alpha chain: trpA (LPB400_04985); tryptophan synthase beta chain: trpB (LPB400_08910).

## Threonine biosynthesis, aspartate => homoserine => threonine (module M00018, complete in this genome)
(1) L-Aspartate <=> 4-Phospho-L-aspartate. ATP + L-Aspartate <=> ADP + 4-Phospho-L-aspartate (R00480, EC 2.7.2.4). Catalysed by aspartate kinase: LPB400_04120.
(2) 4-Phospho-L-aspartate <=> L-Aspartate 4-semialdehyde. L-Aspartate 4-semialdehyde + Orthophosphate + NADP+ <=> 4-Phospho-L-aspartate + NADPH + H+ (R02291, EC 1.2.1.11). Catalysed by aspartate-semialdehyde dehydrogenase: asd (LPB400_01745).
(3) L-Aspartate 4-semialdehyde <=> L-Homoserine. L-Homoserine + NAD+ <=> L-Aspartate 4-semialdehyde + NADH + H+ (R01773, EC 1.1.1.3). Catalysed by homoserine dehydrogenase: LPB400_06985. Alternatively: L-Homoserine + NADP+ <=> L-Aspartate 4-semialdehyde + NADPH + H+ (R01775, EC 1.1.1.3). Catalysed by homoserine dehydrogenase: LPB400_06985.
(4) L-Homoserine <=> O-Phospho-L-homoserine. ATP + L-Homoserine <=> ADP + O-Phospho-L-homoserine (R01771, EC 2.7.1.39). Catalysed by homoserine kinase type II: thrB (LPB400_03750).
(5) O-Phospho-L-homoserine <=> L-Threonine. O-Phospho-L-homoserine + H2O <=> L-Threonine + Orthophosphate (R01466, EC 4.2.3.1). Catalysed by threonine synthase: thrC (LPB400_06065).

## Leucine biosynthesis, 2-oxoisovalerate => 2-oxoisocaproate (module M00432, complete in this genome)
(1) 3-Methyl-2-oxobutanoic acid + Acetyl-CoA <=> alpha-Isopropylmalate. alpha-Isopropylmalate + CoA <=> Acetyl-CoA + 3-Methyl-2-oxobutanoic acid + H2O (R01213, EC 2.3.3.13). Catalysed by 2-isopropylmalate synthase: LPB400_06630.
(2) alpha-Isopropylmalate <=> (2R,3S)-3-Isopropylmalate. alpha-Isopropylmalate <=> 2-Isopropylmaleate + H2O (R03968, EC 4.2.1.33). Catalysed by 3-isopropylmalate/(R)-2-methylmalate dehydratase large subunit: leuC (LPB400_06835); 3-isopropylmalate/(R)-2-methylmalate dehydratase small subunit: leuD (LPB400_06820). Then: (2R,3S)-3-Isopropylmalate <=> 2-Isopropylmaleate + H2O (R04001, EC 4.2.1.33). Catalysed by 3-isopropylmalate/(R)-2-methylmalate dehydratase large subunit: leuC; 3-isopropylmalate/(R)-2-methylmalate dehydratase small subunit: leuD.
(3) (2R,3S)-3-Isopropylmalate => 4-Methyl-2-oxopentanoate. (2R,3S)-3-Isopropylmalate + NAD+ <=> (2S)-2-Isopropyl-3-oxosuccinate + NADH + H+ (R04426, EC 1.1.1.85). Catalysed by 3-isopropylmalate dehydrogenase: leuB (LPB400_06805). Then: 4-Methyl-2-oxopentanoate + CO2 <=> (2S)-2-Isopropyl-3-oxosuccinate (R01652). Non-enzymatic.

## dTDP-L-Rha biosynthesis, Glc-1P => dTDP-L-Rha (module M00793, complete in this genome)
(1) D-Glucose 1-phosphate <=> dTDP-glucose. dTTP + D-Glucose 1-phosphate <=> Diphosphate + dTDP-glucose (R02328, EC 2.7.7.24). Catalysed by glucose-1-phosphate thymidylyltransferase: rfbA (LPB400_02340).
(2) dTDP-glucose <=> dTDP-4-oxo-6-deoxy-D-glucose. dTDP-glucose <=> dTDP-4-oxo-6-deoxy-D-glucose + H2O (R06513, EC 4.2.1.46). Catalysed by dTDP-glucose 4,6-dehydratase: rffG (LPB400_02345).
(3) dTDP-4-oxo-6-deoxy-D-glucose <=> dTDP-4-dehydro-beta-L-rhamnose (R06514, EC 5.1.3.13). Catalysed by dTDP-4-dehydrorhamnose 3,5-epimerase: rfbC (LPB400_02335).
(4) dTDP-4-dehydro-beta-L-rhamnose <=> dTDP-L-rhamnose. dTDP-L-rhamnose + NADP+ <=> dTDP-4-dehydro-beta-L-rhamnose + NADPH + H+ (R02777, EC 1.1.1.133). Catalysed by dTDP-4-dehydrorhamnose reductase: rfbD (LPB400_07755).

## Phenylalanine biosynthesis, chorismate => phenylpyruvate => phenylalanine (module M00024, complete in this genome)
(1) Chorismate <=> Prephenate (R01715, EC 5.4.99.5). Catalysed by chorismate mutase / prephenate dehydratase: pheA (LPB400_05140).
(2) Prephenate <=> Phenylpyruvate. Prephenate <=> Phenylpyruvate + H2O + CO2 (R01373, EC 4.2.1.51). Catalysed by chorismate mutase / prephenate dehydratase: pheA.
(3) Phenylpyruvate <=> L-Phenylalanine. L-Phenylalanine + 2-Oxoglutarate <=> Phenylpyruvate + L-Glutamate (R00694, EC 2.6.1.1, 2.6.1.57, 2.6.1.9). Catalysed by aspartate aminotransferase: LPB400_09350; histidinol-phosphate aminotransferase: hisC; aromatic-amino-acid transaminase: LPB400_09390.

## Cysteine biosynthesis, serine => cysteine (module M00021, complete in this genome)
(1) L-Serine <=> O-Acetyl-L-serine. L-Serine + Acetyl-CoA <=> O-Acetyl-L-serine + CoA (R00586, EC 2.3.1.30). Catalysed by serine O-acetyltransferase: cysE (LPB400_09235).
(2) O-Acetyl-L-serine + Hydrogen sulfide <=> L-Cysteine. O-Acetyl-L-serine + Hydrogen sulfide <=> L-Cysteine + Acetate (R00897, EC 2.5.1.47). Catalysed by cysteine synthase: cysK (LPB400_03960).

## Heme biosynthesis, plants and bacteria, glutamate => heme (module M00121, partly present)
(1) L-Glutamate <=> L-Glutamyl-tRNA(Glu). tRNA(Glu) + L-Glutamate + ATP <=> L-Glutamyl-tRNA(Glu) + Diphosphate + AMP (R05578, EC 6.1.1.17). Catalysed by glutamyl-tRNA synthetase: gltX (LPB400_01965).
(2) L-Glutamyl-tRNA(Glu) <=> (S)-4-Amino-5-oxopentanoate. L-Glutamyl-tRNA(Glu) + NADPH + H+ <=> (S)-4-Amino-5-oxopentanoate + tRNA(Glu) + NADP+ (R04109, EC 1.2.1.70). Catalysed by glutamyl-tRNA reductase: hemA (LPB400_09575).
(3) (S)-4-Amino-5-oxopentanoate <=> 5-Aminolevulinate. 5-Aminolevulinate <=> (S)-4-Amino-5-oxopentanoate (R02272, EC 5.4.3.8). Catalysed by glutamate-1-semialdehyde 2,1-aminomutase: hemL (LPB400_10235).
(4) 5-Aminolevulinate <=> Porphobilinogen. 2 5-Aminolevulinate <=> Porphobilinogen + 2 H2O (R00036, EC 4.2.1.24). Catalysed by porphobilinogen synthase: hemB (LPB400_07540).
(5) Porphobilinogen <=> Hydroxymethylbilane. 4 Porphobilinogen + H2O <=> Hydroxymethylbilane + 4 Ammonia (R00084, EC 2.5.1.61). Catalysed by hydroxymethylbilane synthase: hemC (LPB400_09605).
(6) Hydroxymethylbilane <=> Uroporphyrinogen III. Reaction R03165. No gene is listed for this step.
(7) Uroporphyrinogen III <=> Coproporphyrinogen III. Uroporphyrinogen III <=> Coproporphyrinogen III + 4 CO2 (R03197, EC 4.1.1.37). Catalysed by uroporphyrinogen decarboxylase: hemE (LPB400_06040).
(8) Coproporphyrinogen III <=> Protoporphyrinogen IX. Coproporphyrinogen III + Oxygen <=> Protoporphyrinogen IX + 2 CO2 + 2 H2O (R03220, EC 1.3.3.3). Catalysed by coproporphyrinogen III oxidase: hemF (LPB400_06555). Alternatively: Coproporphyrinogen III + 2 S-Adenosyl-L-methionine <=> Protoporphyrinogen IX + 2 CO2 + 2 L-Methionine + 2 5'-Deoxyadenosine (R06895, EC 1.3.98.3). Catalysed by oxygen-independent coproporphyrinogen III oxidase: hemN (LPB400_09860).
(9) Protoporphyrinogen IX => Protoporphyrin. Protoporphyrinogen IX + 3 Acceptor <=> Protoporphyrin + 3 Reduced acceptor (R12605, EC 1.3.99.-). Catalysed by protoporphyrinogen IX oxidase: LPB400_10880.
(10) Protoporphyrin <=> Heme. Protoporphyrin + Fe2+ <=> Heme + 2 H+ (R00310, EC 4.98.1.1). Catalysed by protoporphyrin/coproporphyrin ferrochelatase: hemH (LPB400_04930).

## Riboflavin biosynthesis, plants and bacteria, GTP => riboflavin/FMN/FAD (module M00125, partly present)
(1) GTP <=> 2,5-Diamino-6-(5-phospho-D-ribosylamino)pyrimidin-4(3H)-one. GTP + 4 H2O <=> Formate + 2,5-Diamino-6-(5-phospho-D-ribosylamino)pyrimidin-4(3H)-one + 2 Orthophosphate (R00425, EC 3.5.4.25). Catalysed by GTP cyclohydrolase II: ribA (LPB400_09190); 3,4-dihydroxy 2-butanone 4-phosphate synthase / GTP cyclohydrolase II: ribB (LPB400_05120).
(2) 2,5-Diamino-6-(5-phospho-D-ribosylamino)pyrimidin-4(3H)-one <=> 5-Amino-6-(5'-phosphoribosylamino)uracil. 2,5-Diamino-6-(5-phospho-D-ribosylamino)pyrimidin-4(3H)-one + H2O <=> 5-Amino-6-(5'-phosphoribosylamino)uracil + Ammonia (R03459, EC 3.5.4.26). Catalysed by diaminohydroxyphosphoribosylaminopyrimidine deaminase / 5-amino-6-(5-phosphoribosylamino)uracil reductase: ribD (LPB400_10675).
(3) 5-Amino-6-(5'-phosphoribosylamino)uracil <=> 5-Amino-6-(5'-phospho-D-ribitylamino)uracil. 5-Amino-6-(5'-phospho-D-ribitylamino)uracil + NADP+ <=> 5-Amino-6-(5'-phosphoribosylamino)uracil + NADPH + H+ (R03458, EC 1.1.1.193). Catalysed by diaminohydroxyphosphoribosylaminopyrimidine deaminase / 5-amino-6-(5-phosphoribosylamino)uracil reductase: ribD.
(4) 5-Amino-6-(5'-phospho-D-ribitylamino)uracil <=> 5-Amino-6-(1-D-ribitylamino)uracil. Reaction R07280. No gene is listed for this step.
(5) New starting compound: D-Ribulose 5-phosphate <=> L-3,4-Dihydroxybutan-2-one 4-phosphate. D-Ribulose 5-phosphate <=> L-3,4-Dihydroxybutan-2-one 4-phosphate + Formate (R07281, EC 4.1.99.12). Catalysed by 3,4-dihydroxy 2-butanone 4-phosphate synthase / GTP cyclohydrolase II: ribB.
(6) 5-Amino-6-(1-D-ribitylamino)uracil + L-3,4-Dihydroxybutan-2-one 4-phosphate <=> 6,7-Dimethyl-8-(D-ribityl)lumazine. 5-Amino-6-(1-D-ribitylamino)uracil + L-3,4-Dihydroxybutan-2-one 4-phosphate <=> 6,7-Dimethyl-8-(D-ribityl)lumazine + 2 H2O + Orthophosphate (R04457, EC 2.5.1.78). Catalysed by 6,7-dimethyl-8-ribityllumazine synthase: ribH (LPB400_09530).
(7) 6,7-Dimethyl-8-(D-ribityl)lumazine <=> Riboflavin. 2 6,7-Dimethyl-8-(D-ribityl)lumazine <=> Riboflavin + 5-Amino-6-(1-D-ribitylamino)uracil (R00066, EC 2.5.1.9). Catalysed by riboflavin synthase: LPB400_08100.
(8) Riboflavin <=> FMN. ATP + Riboflavin <=> ADP + FMN (R00549, EC 2.7.1.26). Catalysed by riboflavin kinase / FMN adenylyltransferase: ribF (LPB400_08725).
(9) FMN <=> FAD. ATP + FMN <=> Diphosphate + FAD (R00161, EC 2.7.7.2). Catalysed by riboflavin kinase / FMN adenylyltransferase: ribF.

## C5 isoprenoid biosynthesis, non-mevalonate pathway (module M00096, partly present)
(1) D-Glyceraldehyde 3-phosphate + Pyruvate <=> 1-Deoxy-D-xylulose 5-phosphate. Pyruvate + D-Glyceraldehyde 3-phosphate <=> 1-Deoxy-D-xylulose 5-phosphate + CO2 (R05636, EC 2.2.1.7). Catalysed by 1-deoxy-D-xylulose-5-phosphate synthase: dxs (LPB400_10415).
(2) 1-Deoxy-D-xylulose 5-phosphate <=> 2-C-Methyl-D-erythritol 4-phosphate. 2-C-Methyl-D-erythritol 4-phosphate + NADP+ <=> 1-Deoxy-D-xylulose 5-phosphate + NADPH + H+ (R05688, EC 1.1.1.267). Catalysed by 1-deoxy-D-xylulose-5-phosphate reductoisomerase: ispC (LPB400_02170).
(3) 2-C-Methyl-D-erythritol 4-phosphate <=> 4-(Cytidine 5'-diphospho)-2-C-methyl-D-erythritol. 2-C-Methyl-D-erythritol 4-phosphate + CTP <=> 4-(Cytidine 5'-diphospho)-2-C-methyl-D-erythritol + Diphosphate (R05633, EC 2.7.7.60). Catalysed by 2-C-methyl-D-erythritol 4-phosphate cytidylyltransferase: ispD (LPB400_07710).
(4) 4-(Cytidine 5'-diphospho)-2-C-methyl-D-erythritol <=> 2-Phospho-4-(cytidine 5'-diphospho)-2-C-methyl-D-erythritol. 4-(Cytidine 5'-diphospho)-2-C-methyl-D-erythritol + ATP <=> 2-Phospho-4-(cytidine 5'-diphospho)-2-C-methyl-D-erythritol + ADP (R05634, EC 2.7.1.148). Catalysed by 4-diphosphocytidyl-2-C-methyl-D-erythritol kinase: ispE (LPB400_06415).
(5) 2-Phospho-4-(cytidine 5'-diphospho)-2-C-methyl-D-erythritol <=> 2-C-Methyl-D-erythritol 2,4-cyclodiphosphate. 2-Phospho-4-(cytidine 5'-diphospho)-2-C-methyl-D-erythritol <=> 2-C-Methyl-D-erythritol 2,4-cyclodiphosphate + CMP (R05637, EC 4.6.1.12). Catalysed by 2-C-methyl-D-erythritol 2,4-cyclodiphosphate synthase: ispF (LPB400_07705).
(6) 2-C-Methyl-D-erythritol 2,4-cyclodiphosphate <=> 1-Hydroxy-2-methyl-2-butenyl 4-diphosphate. 2-C-Methyl-D-erythritol 2,4-cyclodiphosphate + 2 Reduced ferredoxin <=> 1-Hydroxy-2-methyl-2-butenyl 4-diphosphate + H2O + 2 Oxidized ferredoxin (R08689, EC 1.17.7.1). Catalysed by (E)-4-hydroxy-3-methylbut-2-enyl-diphosphate synthase: ispG (LPB400_07910). Alternatively: 1-Hydroxy-2-methyl-2-butenyl 4-diphosphate + H2O + Oxidized flavodoxin <=> 2-C-Methyl-D-erythritol 2,4-cyclodiphosphate + Reduced flavodoxin (R10859, EC 1.17.7.3). Catalysed by (E)-4-hydroxy-3-methylbut-2-enyl-diphosphate synthase: ispG.
(7) 1-Hydroxy-2-methyl-2-butenyl 4-diphosphate <=> Isopentenyl diphosphate. 1-Hydroxy-2-methyl-2-butenyl 4-diphosphate + 2 Reduced ferredoxin + 2 H+ <=> Isopentenyl diphosphate + 2 Oxidized ferredoxin + H2O (R05884, EC 1.17.7.4). Catalysed by 4-hydroxy-3-methylbut-2-en-1-yl diphosphate reductase: ispH (LPB400_03160).
(8) Isopentenyl diphosphate <=> Dimethylallyl diphosphate. Reaction R01123. No gene is listed for this step.

## Lysine biosynthesis, DAP aminotransferase pathway, aspartate => lysine (module M00527, partly present)
(1) L-Aspartate <=> 4-Phospho-L-aspartate. Reaction R00480 (LPB400_04120), as in step 1 of module M00018.
(2) 4-Phospho-L-aspartate <=> L-Aspartate 4-semialdehyde. Reaction R02291 (asd), as in step 2 of module M00018.
(3) L-Aspartate 4-semialdehyde <=> (2S,4S)-4-Hydroxy-2,3,4,5-tetrahydrodipicolinate. L-Aspartate 4-semialdehyde + Pyruvate <=> (2S,4S)-4-Hydroxy-2,3,4,5-tetrahydrodipicolinate + H2O (R10147, EC 4.3.3.7). Catalysed by 4-hydroxy-tetrahydrodipicolinate synthase: dapA (LPB400_07795).
(4) (2S,4S)-4-Hydroxy-2,3,4,5-tetrahydrodipicolinate <=> 2,3,4,5-Tetrahydrodipicolinate. 2,3,4,5-Tetrahydrodipicolinate + NAD+ + H2O <=> (2S,4S)-4-Hydroxy-2,3,4,5-tetrahydrodipicolinate + NADH + H+ (R04198, EC 1.17.1.8). Catalysed by 4-hydroxy-tetrahydrodipicolinate reductase: dapB (LPB400_00095). Alternatively: 2,3,4,5-Tetrahydrodipicolinate + NADP+ + H2O <=> (2S,4S)-4-Hydroxy-2,3,4,5-tetrahydrodipicolinate + NADPH + H+ (R04199, EC 1.17.1.8). Catalysed by 4-hydroxy-tetrahydrodipicolinate reductase: dapB.
(5) 2,3,4,5-Tetrahydrodipicolinate <=> LL-2,6-Diaminoheptanedioate. Reaction R07613. No gene is listed for this step.
(6) LL-2,6-Diaminoheptanedioate <=> meso-2,6-Diaminoheptanedioate (R02735, EC 5.1.1.7). Catalysed by diaminopimelate epimerase: dapF (LPB400_03950).
(7) meso-2,6-Diaminoheptanedioate <=> L-Lysine. meso-2,6-Diaminoheptanedioate <=> L-Lysine + CO2 (R00451, EC 4.1.1.20). Catalysed by diaminopimelate decarboxylase: lysA (LPB400_02930).

## Siroheme biosynthesis, glutamyl-tRNA => siroheme (module M00846, partly present)
(1) L-Glutamyl-tRNA(Glu) <=> (S)-4-Amino-5-oxopentanoate. Reaction R04109 (hemA), as in step 2 of module M00121.
(2) (S)-4-Amino-5-oxopentanoate <=> 5-Aminolevulinate. Reaction R02272 (hemL), as in step 3 of module M00121.
(3) 5-Aminolevulinate <=> Porphobilinogen. Reaction R00036 (hemB), as in step 4 of module M00121.
(4) Porphobilinogen <=> Hydroxymethylbilane. Reaction R00084 (hemC), as in step 5 of module M00121.
(5) Hydroxymethylbilane <=> Uroporphyrinogen III. Reaction R03165. No gene is listed for this step.
(6) Uroporphyrinogen III <=> Precorrin 2. 2 S-Adenosyl-L-methionine + Uroporphyrinogen III <=> 2 S-Adenosyl-L-homocysteine + Precorrin 2 (R03194, EC 2.1.1.107). Catalysed by uroporphyrin-III C-methyltransferase / precorrin-2 dehydrogenase / sirohydrochlorin ferrochelatase: cysG (LPB400_06395); uroporphyrin-III C-methyltransferase: LPB400_06050.
(7) Precorrin 2 <=> Sirohydrochlorin. Precorrin 2 + NAD+ <=> Sirohydrochlorin + NADH + H+ (R03947, EC 1.3.1.76). Catalysed by uroporphyrin-III C-methyltransferase / precorrin-2 dehydrogenase / sirohydrochlorin ferrochelatase: cysG.
(8) Sirohydrochlorin <=> Siroheme. Siroheme + 2 H+ <=> Fe2+ + Sirohydrochlorin (R02864, EC 4.99.1.4). Catalysed by uroporphyrin-III C-methyltransferase / precorrin-2 dehydrogenase / sirohydrochlorin ferrochelatase: cysG.

## Ornithine-ammonia cycle (module M00978, partly present)
(1) Ammonia <=> L-Glutamine. ATP + L-Glutamate + Ammonia <=> ADP + Orthophosphate + L-Glutamine (R00253, EC 6.3.1.2). Catalysed by glutamine synthetase: glnA (LPB400_03610).
(2) L-Glutamine <=> Carbamoyl phosphate. 2 ATP + L-Glutamine + HCO3- + H2O <=> 2 ADP + Orthophosphate + L-Glutamate + Carbamoyl phosphate (R00575, EC 6.3.5.5). Catalysed by carbamoyl-phosphate synthase large subunit: carB (LPB400_03210), LPB400_10710; carbamoyl-phosphate synthase small subunit: carA (LPB400_03235).
(3) Carbamoyl phosphate <=> L-Citrulline. Carbamoyl phosphate + L-Ornithine <=> Orthophosphate + L-Citrulline (R01398, EC 2.1.3.3). Catalysed by ornithine carbamoyltransferase: argF (LPB400_09875).
(4) L-Citrulline <=> N-(L-Arginino)succinate. ATP + L-Citrulline + L-Aspartate <=> AMP + Diphosphate + N-(L-Arginino)succinate (R01954, EC 6.3.4.5). Catalysed by argininosuccinate synthase: argG (LPB400_00625).
(5) N-(L-Arginino)succinate <=> L-Arginine. N-(L-Arginino)succinate <=> Fumarate + L-Arginine (R01086, EC 4.3.2.1). Catalysed by argininosuccinate lyase: argH (LPB400_04395).
(6) L-Arginine <=> CO2 + Ammonia. Reaction R13308. No gene is listed for this step.

## Glyoxylate cycle (module M00012, partly present)
(1) Acetyl-CoA + Oxaloacetate <=> Citrate. Citrate + CoA <=> Acetyl-CoA + H2O + Oxaloacetate (R00351, EC 2.3.3.1, 2.3.3.5). Catalysed by citrate synthase: gltA (LPB400_04000); 2-methylcitrate synthase: prpC (LPB400_06940).
(2) Citrate <=> cis-Aconitate. Citrate <=> cis-Aconitate + H2O (R01325, EC 4.2.1.3). Catalysed by aconitate hydratase 2 / 2-methylisocitrate dehydratase: acnB (LPB400_04405).
(3) cis-Aconitate <=> Isocitrate. Isocitrate <=> cis-Aconitate + H2O (R01900, EC 4.2.1.3). Catalysed by aconitate hydratase 2 / 2-methylisocitrate dehydratase: acnB.
(4) Isocitrate <=> Glyoxylate. Reaction R00479. No gene is listed for this step.
(5) Acetyl-CoA + Glyoxylate => (S)-Malate. Reaction R00472 or R00473 then R10612. No gene is listed for this step.
(6) (S)-Malate <=> Oxaloacetate. (S)-Malate + NAD+ <=> Oxaloacetate + NADH + H+ (R00342, EC 1.1.1.37). Catalysed by malate dehydrogenase: LPB400_06685.

## Pantothenate biosynthesis, valine/L-aspartate => pantothenate (module M00119, partly present)
(1) L-Valine <=> 3-Methyl-2-oxobutanoic acid. Reaction R01214 (ilvE), as in step 5 of module M00019.
(2) 3-Methyl-2-oxobutanoic acid <=> 2-Dehydropantoate. 5,10-Methylenetetrahydrofolate + 3-Methyl-2-oxobutanoic acid + H2O <=> Tetrahydrofolate + 2-Dehydropantoate (R01226, EC 2.1.2.11). Catalysed by 3-methyl-2-oxobutanoate hydroxymethyltransferase: panB (LPB400_08445).
(3) 2-Dehydropantoate <=> (R)-Pantoate. Reaction R02472. No gene is listed for this step.
(4) New starting compound: L-Aspartate <=> beta-Alanine. L-Aspartate <=> beta-Alanine + CO2 (R00489, EC 4.1.1.11). Catalysed by aspartate 1-decarboxylase: LPB400_08000.
(5) (R)-Pantoate + beta-Alanine <=> Pantothenate. ATP + (R)-Pantoate + beta-Alanine <=> AMP + Diphosphate + Pantothenate (R02473, EC 6.3.2.1). Catalysed by pantoate--beta-alanine ligase: panC (LPB400_08440).

## C10-C20 isoprenoid biosynthesis, bacteria (module M00364, partly present)
(1) Dimethylallyl diphosphate + Isopentenyl diphosphate <=> Geranyl diphosphate. Dimethylallyl diphosphate + Isopentenyl diphosphate <=> Diphosphate + Geranyl diphosphate (R01658, EC 2.5.1.1). Catalysed by farnesyl diphosphate synthase: LPB400_01885.
(2) Geranyl diphosphate + Isopentenyl diphosphate <=> trans,trans-Farnesyl diphosphate. Geranyl diphosphate + Isopentenyl diphosphate <=> Diphosphate + trans,trans-Farnesyl diphosphate (R02003, EC 2.5.1.10). Catalysed by farnesyl diphosphate synthase: LPB400_01885.
(3) trans,trans-Farnesyl diphosphate + Isopentenyl diphosphate <=> Geranylgeranyl diphosphate. Reaction R02061. No gene is listed for this step.

## Further reactions
* Geranylgeranyl diphosphate <=> Prephytoene diphosphate. 2 Geranylgeranyl diphosphate <=> Diphosphate + Prephytoene diphosphate (R02065, EC 2.5.1.32). Catalysed by 15-cis-phytoene synthase: hpnD (LPB400_09470).
* Prephytoene diphosphate <=> 15-cis-Phytoene. Prephytoene diphosphate <=> Diphosphate + 15-cis-Phytoene (R04218, EC 2.5.1.32). Catalysed by 15-cis-phytoene synthase: hpnD.
* trans-Anhydromevalonate 5-phosphate <=> Isopentenyl phosphate. trans-Anhydromevalonate 5-phosphate <=> Isopentenyl phosphate + CO2 (R12895, EC 4.1.1.126). Catalysed by flavin prenyltransferase: LPB400_02595.
* 2-Phosphoglycolate <=> Glycolate. 2-Phosphoglycolate + H2O <=> Glycolate + Orthophosphate (R01334, EC 3.1.3.18). Catalysed by phosphoglycolate phosphatase: LPB400_02495, LPB400_04565.
* Hydrogen peroxide <=> Oxygen. 2 Hydrogen peroxide <=> Oxygen + 2 H2O (R00009, EC 1.11.1.6). Catalysed by catalase: katA (LPB400_00135).
* Glycine <=> L-Serine. 5,10-Methylenetetrahydrofolate + Glycine + H2O <=> Tetrahydrofolate + L-Serine (R00945, EC 2.1.2.1). Catalysed by glycine hydroxymethyltransferase: LPB400_05955.
* Hydroxypyruvate <=> D-Glycerate. D-Glycerate + NAD+ <=> Hydroxypyruvate + NADH + H+ (R01388, EC 1.1.1.29). Catalysed by glycerate dehydrogenase: LPB400_01795.
